AGORA2 Klebsiella pneumoniae DMC0526: genome-scale metabolic model of Klebsiella pneumoniae DMC0526 (version 2.01)
AGORA2 reconstructs the metabolism of human-associated microbes: drafts from KBase/ModelSEED refined with the DEMETER pipeline (Heinken et al. 2023, PMID 36658342).

The model has 2609 reactions, 2351 metabolites and 1732 genes. Metabolites by compartment: cytoplasm 1881, extracellular 235, periplasm 235.
Reactions are grouped by the subsystem they have in other AGORA2 strains.

Subsystems (reactions, genes):
- Transport, periplasmatic: 492, 0
- Exchange/demand reaction: 253, 113
- Glycerophospholipid metabolism: 211, 93
- Fatty acid synthesis: 137, 22
- Nucleotide interconversion: 85, 73
- Xenobiotics metabolism: 68, 59
- Arginine and proline metabolism: 48, 99
- Cell wall biosynthesis: 42, 43
- Pyruvate metabolism: 38, 91
- Vitamin B12 metabolism: 38, 36
- Valine, leucine, and isoleucine metabolism: 37, 52
- Glycolysis/gluconeogenesis: 37, 98
- Methionine and cysteine metabolism: 36, 56
- Pentose and glucuronate interconversions: 34, 67
- Respiration: 32, 19
- Lipopolysaccharide biosynthesis: 30, 32
- Phenylalanine metabolism: 29, 56
- Folate metabolism: 29, 42
- Glycine, serine, alanine, and threonine metabolism: 29, 60
- Pentose phosphate pathway: 29, 62
- Fructose and mannose metabolism: 28, 65
- Citric acid cycle: 26, 44
- Starch and sucrose metabolism: 26, 35
- NAD metabolism: 24, 33
- Flavonoid, isoflavonoid, and polyphenol metabolism: 24, 24
- Ubiquinone and other terpenoid-quinone biosynthesis: 23, 16
- Lysine metabolism: 23, 30
- Pyrimidine synthesis: 23, 22
- Tyrosine metabolism: 22, 56
- Fatty acid oxidation: 20, 31
- Benzoate degradation: 19, 27
- Glyoxylate and dicarboxylate metabolism: 19, 48
- Biotin metabolism: 19, 17
- Histidine metabolism: 19, 34
- Terpenoid backbone biosynthesis: 19, 18
- Pyrimidine catabolism: 18, 25
- Miscellaneous: 18, 44
- Peptide metabolism: 18, 9
- Inositol phosphate metabolism: 17, 22
- Aminosugar metabolism: 17, 27
- Tryptophan metabolism: 16, 32
- Vitamin B2 metabolism: 16, 23
- Propanoate metabolism: 15, 44
- Butanoate metabolism: 15, 27
- Vitamin B6 metabolism: 15, 28
- Purine catabolism: 15, 22
- Thiamine metabolism: 15, 24
- Galactose metabolism: 15, 26
- Alanine and aspartate metabolism: 14, 28
- CoA synthesis: 13, 12
- Glutathione metabolism: 13, 28
- Glutamate metabolism: 13, 18
- Drug metabolism: 13, 4
- Purine synthesis: 13, 14
- Sulfur metabolism: 12, 26
- Sphingolipid metabolism: 12, 13
- Fluorobenzoate degradation: 10, 4
- Plant polysaccharide degradation: 10, 9
- N-glycan degradation: 10, 15
- Aminobenzoate degradation: 9, 17
- Heme synthesis: 9, 10
- Ascorbate and aldarate metabolism: 8, 18
- Transport: 8, 0
- Beta-alanine metabolism: 8, 29
- Urea cycle: 8, 18
- Methane metabolism: 7, 11
- Steroid metabolism: 6, 10
- Nucleotide sugar metabolism: 6, 16
- Cholesterol metabolism: 6, 11
- Vitamin A metabolism: 6, 21
- Unassigned: 6, 14
- Others: 5, 11
- O-glycan degradation: 5, 7
- Nitrogen metabolism: 5, 4
- Selenoamino acid metabolism: 5, 9
- Naphthalene degradation: 5, 3
- Nucleotide salvage pathway: 4, 6
- Phenylpropanoid biosynthesis: 4, 2
- Squalene and cholesterol synthesis: 4, 9
- Zeatin biosynthesis: 3, 4
- Tetrahydrobiopterin metabolism: 3, 2
- Bile acid metabolism: 3, 4
- Geraniol degradation: 3, 11
- Fatty acid biosynthesis: 3, 4
- Taurine and hypotaurine metabolism: 3, 7
- ROS detoxification: 3, 6
- Biosynthesis of 12-, 14- and 16-membered macrolides: 2, 1
- Polycyclic aromatic hydrocarbon degradation: 2, 1
- Toluene degradation: 2, 5
- Atrazine degradation: 2, 2
- Oxidative phosphorylation: 2, 5
- Cyanoamino acid metabolism: 2, 5
- Biosynthesis of siderophore group nonribosomal peptides: 2, 5
- Nicotine degradation: 2, 2
- Exchange and demand reactions: 2, 0
- Diterpenoid biosynthesis: 2, 1
- tRNA Charging: 2, 3
- Xylene degradation: 2, 1
- Histone phosphorylation: 2, 5
- Limonene and pinene degradation: 2, 5
- CoA catabolism: 2, 5
- Carbon fixation pathways in prokaryotes: 1, 4
- alpha-Linolenic acid metabolism: 1, 1
- Tropane, piperidine and pyridine alkaloid biosynthesis: 1, 1
- Glycine, serine and threonine metabolism: 1, 1
- Phosphonate and phosphinate metabolism: 1, 1
- Ether lipid metabolism: 1, 1
- Stilbene, coumarine and lignin synthesis: 1, 1
- Transport, extracellular: 1, 0
- C5-branched dibasic acid metabolism: 1, 2
- Heparan sulfate degradation: 1, 2
- Inorganic ion metabolism: 1, 1
- Glycosphingolipid metabolism: 1, 3
- Arachidonic acid metabolism: 1, 3
- Primary amine metabolism: 1, 1
- D-Arginine and D-ornithine metabolism: 1, 2
- Oxalate metabolism: 1, 1
- Aminophosphonate metabolism: 1, 2
- Lipoate metabolism: 1, 3
- Phosphatidylinositol phosphate metabolism: 1, 1
- Carbon fixation in photosynthetic organisms: 1, 1
- Isoquinoline alkaloid biosynthesis: 1, 1
- Bile acid synthesis: 1, 15
- Reactions with no subsystem: 1, 0